43770.575 (emmamglass/Bacterial_Pathogens_GENRE_Database): genome-scale metabolic model of Corynebacterium striatum
File 43770.575.sbml in the GitHub repository emmamglass/Bacterial_Pathogens_GENRE_Database.

The model has 1201 reactions, 1243 metabolites and 983 genes. Metabolites by compartment: cytosol 1206, extracellular 37.
The model file names no subsystems; reactions are grouped by the subsystem or pathway that their identifiers have in BiGG, VMH, KEGG or MetaCyc, so a group may be only a fragment of its pathway.

Subsystems (reactions, genes):
- Reactions with no subsystem: 121, 129
- Purine metabolism: 86, 118
- Pyrimidine metabolism: 65, 78
- Fatty acid biosynthesis: 39, 17
- Exchange and demand reactions: 38, 0
- Transport: 36, 0
- Porphyrin and chlorophyll metabolism: 32, 42
- Arginine and proline metabolism: 30, 28
- Glycolysis / Gluconeogenesis: 28, 40
- Cysteine and methionine metabolism: 27, 30
- Glycine, serine and threonine metabolism: 24, 30
- Starch and sucrose metabolism: 21, 27
- Alanine, aspartate and glutamate metabolism: 20, 28
- Ubiquinone and other terpenoid-quinone biosynthesis: 20, 18
- Phenylalanine metabolism: 19, 37
- Aminoacyl-tRNA biosynthesis: 19, 29
- Phenylalanine, tyrosine and tryptophan biosynthesis: 18, 23
- Nicotinate and nicotinamide metabolism: 18, 24
- Histidine metabolism: 17, 21
- Valine, leucine and isoleucine biosynthesis: 17, 10
- Glycerophospholipid metabolism: 16, 15
- Folate biosynthesis: 15, 20
- Pentose phosphate pathway: 15, 22
- One carbon pool by folate: 15, 16
- Citrate cycle (TCA cycle): 14, 20
- Fatty acid elongation: 14, 7
- Terpenoid backbone biosynthesis: 13, 11
- Pantothenate and CoA biosynthesis: 13, 13
- Valine, leucine and isoleucine degradation: 13, 16
- Amino sugar and nucleotide sugar metabolism: 12, 11
- Fructose and mannose metabolism: 12, 16
- Pyruvate metabolism: 11, 16
- Fatty Acid Degradation: 11, 16
- Limonene and pinene degradation: 11, 7
- Lysine biosynthesis: 11, 24
- Selenocompound metabolism: 10, 30
- Thiamine metabolism: 10, 13
- Riboflavin metabolism: 10, 11
- Peptidoglycan biosynthesis: 9, 18
- Lysine degradation: 9, 11
- Tryptophan metabolism: 9, 12
- Galactose metabolism: 9, 16
- Vitamin B6 metabolism: 9, 8
- Tyrosine metabolism: 9, 10
- Glycerolipid metabolism: 8, 20
- Propanoate metabolism: 8, 9
- Nitrogen metabolism: 7, 19
- Glyoxylate and dicarboxylate metabolism: 7, 22
- Biotin metabolism: 7, 7
- Benzoate degradation: 7, 9
- Sulfur metabolism: 6, 11
- Butanoate metabolism: 6, 3
- Drug metabolism - other enzymes: 6, 5
- Chlorocyclohexane and chlorobenzene degradation: 6, 2
- Chloroalkane and chloroalkene degradation: 6, 7
- Methane metabolism: 6, 7
- Glucosinolate biosynthesis: 6, 1
- Glutathione metabolism: 5, 9
- beta-Alanine metabolism: 5, 8
- Streptomycin biosynthesis: 5, 8
- Carotenoid biosynthesis: 5, 2
- Steroid hormone biosynthesis: 5, 2
- D-Glutamine and D-glutamate metabolism: 4, 7
- Lipoic acid metabolism: 4, 2
- Inositol phosphate metabolism: 4, 2
- Arachidonic acid metabolism: 4, 1
- Retinol metabolism: 3, 3
- Aminobenzoate degradation: 3, 6
- phytyl diphosphate biosynthesis: 3, 1
- Biosynthesis of unsaturated fatty acids: 3, 6
- Lipopolysaccharide biosynthesis: 3, 3
- Pentose and glucuronate interconversions: 3, 3
- alpha-Linolenic acid metabolism: 3, 1
- fatty acid beta-oxidation II (peroxisome): 3, 3
- Drug metabolism - cytochrome P450: 3, 2
- Toluene degradation: 3, 2
- Biosynthesis of 12-, 14- and 16-membered macrolides: 3, 1
- molybdenum cofactor biosynthesis: 2, 10
- Styrene degradation: 2, 5
- Phosphonate and phosphinate metabolism: 2, 5
- Xylene degradation: 2, 1
- Ascorbate and aldarate metabolism: 2, 3
- D-Alanine metabolism: 2, 4
- Cyanoamino acid metabolism: 2, 2
- Phenylpropanoid biosynthesis: 2, 4
- Carbon fixation in photosynthetic organisms: 2, 3
- Butirosin and neomycin biosynthesis: 2, 2
- Taurine and hypotaurine metabolism: 2, 2
- Naphthalene degradation: 2, 2
- D-Arginine and D-ornithine metabolism: 2, 1
- Fluorobenzoate degradation: 2, 1
- muropeptide degradation: 2, 0
- peptidoglycan biosynthesis II (staphylococci): 2, 0
- Ether lipid metabolism: 1, 1
- unsaturated, even numbered fatty acid beta-oxidation: 1, 3
- glycerol degradation V: 1, 5
- superpathway of cytosolic glycolysis (plants), pyruvate dehydrogenase and TCA cycle: 1, 7
- C5-Branched dibasic acid metabolism: 1, 2
- pyruvate fermentation to acetate and lactate I: 1, 6
- Penicillin and cephalosporin biosynthesis: 1, 3
- superpathway of seleno-compound metabolism: 1, 2
- Geraniol degradation: 1, 2
- N-Glycan biosynthesis: 1, 3
- 4-hydroxyphenylacetate degradation: 1, 1
- Biosynthesis of type II polyketide products: 1, 1
- Biosynthesis of ansamycins: 1, 2
- enterobacterial common antigen biosynthesis: 1, 1
- Carbon fixation pathways in prokaryotes: 1, 3
- acetyl-CoA fermentation to butanoate II: 1, 1
- cyanate degradation: 1, 2
- citrate lyase activation: 1, 1
- Cutin, suberine and wax biosynthesis: 1, 2
- Zeatin biosynthesis: 1, 1
- Metabolism of xenobiotics by cytochrome P450: 1, 2
- Insect hormone biosynthesis: 1, 1
- Sphingolipid metabolism: 1, 2
- methanol oxidation to carbon dioxide: 1, 2
- Caprolactam degradation: 1, 1
- Tetracycline biosynthesis: 1, 1
- stearate biosynthesis III (fungi): 1, 0
- L-proline biosynthesis II (from arginine): 1, 0
- oleate biosynthesis III (cyanobacteria): 1, 0
- hydrogen sulfide biosynthesis II (mammalian): 1, 0
- L-lysine biosynthesis I: 1, 0
- lovastatin biosynthesis: 1, 0
- poly(ribitol phosphate) wall teichoic acid biosynthesis I (B. subtilis): 1, 0
- indolmycin biosynthesis: 1, 0

Biomass reaction Biomass Reaction: 0.4 Protein biosynthesis + 0.15 RNA transcription + 0.05 DNA replication + 0.05 Lipid + 0.2 Cell Wall polymer + 0.2 Cofactor Pool + 20 H2O + 20 ATP => Biomass + 20 ADP + 20 Phosphate